Path2Models BMID000000140686: Pantothenate and CoA biosynthesis
Organism: Arcobacter sp. L
19 reactions and 15 genes.
The model assigns no subsystems; reactions are grouped by the KEGG pathway of their KEGG reaction, so a group may be only a fragment of its pathway. Arrows are two-way because the pipeline did not curate directions.

1. pyruvate:pyruvate acetaldehydetransferase (decarboxylating) (MNXR392_i), EC 2.2.1.6, 4.1.3.18
   H(+) + 2 pyruvate <-> CO(2) + 2-acetyllactate  (intracellular)
   Genes: ABLL_1497 or ABLL_1498 or ABLL_2772
   KEGG R00006, R00226

2. 2,3-Dihydroxy-3-methylbutanoate:NADP+ oxidoreductase (isomerizing) (MNXR3145_i), EC 1.1.1.86
   H(+) + 2-acetyllactate + NADPH <-> NADP(+) + 2,3-dihydroxy-3-methylbutanoate  (intracellular)
   Genes: ABLL_0372
   KEGG R03051, R04439

3. 2,3-Dihydroxy-3-methylbutanoate hydro-lyase (MNXR1535_i), EC 4.2.1.9
   2,3-dihydroxy-3-methylbutanoate <-> H2O + 3-methyl-2-oxobutanoate  (intracellular)
   Genes: ABLL_2633
   KEGG R01209, R04441

4. L-Valine:2-oxoglutarate aminotransferase (MNXR32586_i), EC 2.6.1.42, 2.6.1.6
   3-methyl-2-oxobutanoate + L-glutamate <-> L-valine zwitterion + 2-oxoglutarate  (intracellular)
   Genes: ABLL_0214
   KEGG R01214

5. 5,10-Methylenetetrahydrofolate:3-methyl-2-oxobutanoate hydroxymethyltransferase (MNXR3626_i), EC 2.1.2.11
   (6R)-5,10-methylenetetrahydrofolate + H2O + 3-methyl-2-oxobutanoate <-> (6S)-5,6,7,8-tetrahydrofolate + 2-dehydropantoate  (intracellular)
   Genes: ABLL_2273
   KEGG R01226

6. (R)-Pantoate:NADP+ 2-oxidoreductase (MNXR1788_i), EC 1.1.1.169
   H(+) + NADPH + 2-dehydropantoate <-> NADP(+) + (R)-pantoate  (intracellular)
   Genes: ABLL_2599
   KEGG R02472

7. (R)-Pantoate:beta-alanine ligase (AMP-forming) (MNXR4088_i), EC 6.3.2.1
   H(+) + diphosphate(3-) + AMP + (R)-pantothenate <-> beta-alanine zwitterion + ATP + (R)-pantoate  (intracellular)
   Genes: ABLL_0351
   KEGG R02473

8. L-aspartate 1-carboxy-lyase (beta-alanine-forming) (MNXR855_i), EC 4.1.1.11, 4.1.1.15
   H(+) + L-aspartate(1-) <-> CO(2) + beta-alanine zwitterion  (intracellular)
   Genes: ABLL_0572
   KEGG R00489

9. Pantothenate amidohydrolase (MNXR6078_i), EC 3.5.1.22
   H2O + (R)-pantothenate <-> beta-alanine zwitterion + (R)-pantoate  (intracellular)
   Genes: ABLL_0351
   KEGG R02474

10. N-[(R)-4'-Phosphopantothenoyl]-L-cysteine carboxy-lyase (MNXR4382_i), EC 4.1.1.36
   H(+) + N-[(R)-4-phosphonatopantothenoyl]-L-cysteinate <-> CO(2) + D-pantetheine 4'-phosphate  (intracellular)
   Genes: ABLL_2676
   KEGG R03269

11. ATP:pantothenate 4'-phosphotransferase (MNXR5843_i), EC 2.7.1.33, 2.7.1.34
   H(+) + D-pantetheine 4'-phosphate + ADP <-> pantetheine + ATP  (intracellular)
   Genes: ABLL_0464
   KEGG R02971

12. ATP:pantetheine-4'-phosphate adenylyltransferase (MNXR4514_i), EC 2.7.7.3
   H(+) + ATP + D-pantetheine 4'-phosphate <-> diphosphate(3-) + 3'-dephospho-CoA(2-)  (intracellular)
   Genes: ABLL_1220
   KEGG R03035

13. ATP:dephospho-CoA 3'-phosphotransferase (MNXR1772_i), EC 2.7.1.24
   H(+) + CoA + ADP <-> ATP + 3'-dephospho-CoA(2-)  (intracellular)
   Genes: ABLL_0189
   KEGG R00130

14. Dephospho-CoA nucleotidohydrolase (MNXR1773_i), EC 3.6.1.9
   H2O + 3'-dephospho-CoA(2-) <-> 2 H(+) + AMP + D-pantetheine 4'-phosphate  (intracellular)
   Genes: ABLL_1220
   KEGG R03036

15. (R)-4'-Phosphopantothenate:L-cysteine ligase (MNXR4401_i), EC 6.3.2.5
   H(+) + diphosphate(3-) + AMP + N-[(R)-4-phosphonatopantothenoyl]-L-cysteinate <-> ATP + (R)-4'-phosphopantothenate + L-cysteine zwitterion  (intracellular)
   Genes: ABLL_2676
   KEGG R04230

16. (R)-4'-Phosphopantothenate:L-cysteine ligase (MNXR4400_i), EC 6.3.2.5
   (R)-4'-phosphopantothenate + L-cysteine zwitterion + CTP(3-) <-> H(+) + diphosphate(3-) + CMP + N-[(R)-4-phosphonatopantothenoyl]-L-cysteinate  (intracellular)
   Genes: ABLL_2676
   KEGG R04231

17. ATP:pantothenate 4'-phosphotransferase (MNXR15661_i), EC 2.7.1.33
   H(+) + N-[(R)-4-phosphonatopantothenoyl]-L-cysteinate + ADP <-> ATP + N-[(R)-pantothenoyl]-L-cysteinate  (intracellular)
   Genes: ABLL_0464
   KEGG R04391

18. ATP:pantothenate 4'-phosphotransferase (MNXR4362_i), EC 2.7.1.33
   H(+) + (R)-4'-phosphopantothenate + ADP <-> ATP + (R)-pantothenate  (intracellular)
   Genes: ABLL_0464
   KEGG R03018

19. CoA:apo-[acyl-carrier-protein] pantetheinephosphotransferase (MNXR35618_i), EC 2.7.8.-, 2.7.8.7
   CoA + apo-[acyl-carrier protein] <-> adenosine 3',5'-bisphosphate + holo-[acyl-carrier protein]  (intracellular)
   Genes: ABLL_0354
   KEGG R01625

Genes: ABLL_0214, ABLL_2633, ABLL_1497, ABLL_1498, ABLL_2772, ABLL_0351, ABLL_0572, ABLL_0189, ABLL_0354, ABLL_0464, ABLL_2676, ABLL_2599, ABLL_2273, ABLL_0372, ABLL_1220